Gut microbiome atlas model msp_0059: Butanoate metabolism
Organism: Barnesiella intestinihominis (metagenomic species pangenome msp_0059)
6 reactions.
The model file names no subsystems; reactions are grouped by the subsystem or pathway that their identifiers have in BiGG, VMH, KEGG or MetaCyc, so a group may be only a fragment of its pathway.

1. butyraldehyde:NAD+ oxidoreductase (CoA-acetylating) (rxn00869), EC 1.2.1.10, 1.2.1.57
   NAD + CoA + Butanal → NADH + H+ + Butyryl-CoA  (cytosol)

2. Butanoyl-CoA:orthophosphate butanoyltransferase (rxn00871), EC 2.3.1.19
   Phosphate + H+ + Butyryl-CoA ⇌ CoA + Butanoylphosphate  (cytosol)

3. (S,S)-Butane-2,3-diol:NAD+ oxidoreductase (rxn01686), EC 1.1.1.76
   NADH + H+ + ACTN → NAD + (S,S)-2,3-Butanediol  (cytosol)

4. rxn02768, EC 4.2.1.-
   H2O + Glutaconyl-1-CoA ⇌ 2-Hydroxyglutaryl-CoA  (cytosol)

5. (E)-Glutaconate CoA-transferase (rxn02810), EC 2.8.3.12
   Acetyl-CoA + 2-Hydroxyglutarate ⇌ Acetate + 2-Hydroxyglutaryl-CoA  (cytosol)

6. 3-Butyn-1-al:NAD+ oxidoreductase (rxn03468), EC 1.2.1.3
   H2O + NAD + 3-Butyn-1-al → NADH + 2 H+ + 3-Butynoate  (cytosol)